Phosphatidylcholine Biosynthesis PC(20:3(8Z,11Z,14Z)/18:2(9Z,12Z)) (PW132754)

Organism: Mus musculus
Category: Metabolic
Propagated by homology from PW015558

Description:
Phosphatidylcholines (PC) are a class of phospholipids that incorporate a phosphocholine headgroup into a diacylglycerol backbone. They are the most abundant phospholipid in eukaryotic cell membranes and has both structural and signalling roles. In eukaryotes, there exist two phosphatidylcholine biosynthesis pathways: the Kennedy pathway and the methylation pathway. The Kennedy pathway begins with the direct phosphorylation of free choline into phosphocholine followed by conversion into CDP-choline and subsequently phosphatidylcholine. It is the major synthesis route in animals. The methylation pathway involves the 3 successive methylations of phosphatidylethanolamine to form phosphatidylcholine. The first reaction of the Kennedy pathway involves the cytosol-localized enzyme choline/ethanolamine kinase catalyzing the conversion of choline into phosphocholine. Second, choline-phosphate cytidylyltransferase, localized to the endoplasmic reticulum membrane, catalyzes the conversion of phosphocholine to CDP-choline. Last, choline/ethanolaminephosphotransferase catalyzes phosphatidylcholine biosynthesis from CDP-choline. It requires either magnesium or manganese ions as cofactors. A parallel Kennedy pathway forms phosphatidylethanolamine from ethanolamine - the only difference being a different enzyme, ethanolamine-phosphate cytidylyltransferase, catalyzing the second step. Phosphatidylethanolamine is also synthesized from phosphatidylserine in the mitochondrial membrane by phosphatidylserine decarboxylase. Phosphatidylethanolamine funnels into the methylation pathway in which phosphatidylethanolamine N-methyltransferase (PEMT) then catalyzes three sequential N-methylation steps to convert phosphatidylethanolamine to phosphatidylcholine. PEMT uses S-adenosyl-L-methionine as a methyl donor.

Reactions among these elements:
1. Ethanolamine + Adenosine triphosphate => O-Phosphoethanolamine + Adenosine diphosphate + Hydrogen Ion; catalyst: Choline/ethanolamine kinase (Chka)
2. Cytidine triphosphate + O-Phosphoethanolamine => Pyrophosphate + CDP-ethanolamine; catalyst: Ethanolamine-phosphate cytidylyltransferase (Pcyt2)
3. CDP-ethanolamine + DG(20:3(8Z,11Z,14Z)/18:2(9Z,12Z)/0:0) => Cytidine monophosphate + PE(20:3(8Z,11Z,14Z)/18:2(9Z,12Z)); catalyst: Choline/ethanolaminephosphotransferase
4. S-Adenosylmethionine + PE(20:3(8Z,11Z,14Z)/18:2(9Z,12Z)) => S-Adenosylhomocysteine + PE-NMe(20:3(8Z,11Z,14Z)/18:2(9Z,12Z)); catalyst: Phosphatidylethanolamine N-methyltransferase
5. PE-NMe(20:3(8Z,11Z,14Z)/18:2(9Z,12Z)) + S-Adenosylmethionine => PE-NMe2(20:3(8Z,11Z,14Z)/18:2(9Z,12Z)) + S-Adenosylhomocysteine; catalyst: Phosphatidylethanolamine N-methyltransferase
6. S-Adenosylmethionine + PE-NMe2(20:3(8Z,11Z,14Z)/18:2(9Z,12Z)) => S-Adenosylhomocysteine + PC(20:3(8Z,11Z,14Z)/18:2(9Z,12Z)); catalyst: Phosphatidylethanolamine N-methyltransferase
7. Choline + Adenosine triphosphate => Phosphorylcholine + Adenosine diphosphate; catalyst: Choline/ethanolamine kinase (Chka)
8. Phosphorylcholine + Cytidine triphosphate + Hydrogen Ion => CDP-Choline + Pyrophosphate; catalyst: Choline-phosphate cytidylyltransferase (Pcyt1a)
9. CDP-Choline + DG(20:3(8Z,11Z,14Z)/18:2(9Z,12Z)/0:0) => Cytidine monophosphate + Hydrogen Ion + PC(20:3(8Z,11Z,14Z)/18:2(9Z,12Z)); catalyst: Choline/ethanolaminephosphotransferase
10. PS(20:3(8Z,11Z,14Z)/18:2(9Z,12Z)) => PE(20:3(8Z,11Z,14Z)/18:2(9Z,12Z)) + Carbon dioxide; catalyst: Phosphatidylserine decarboxylase

Proteins:
Ethanolamine-phosphate cytidylyltransferase (Pcyt2, Q922E4); Phosphatidylethanolamine N-methyltransferase (Pemt, Q61907); Phosphatidylethanolamine N-methyltransferase (Pemt, Q8R0I1); Choline-phosphate cytidylyltransferase; Choline/ethanolamine kinase; Choline/EthanolaminePhosphoTransferase

Genes in the diagram:
Chka, Cept1

Metabolites:
Adenosine diphosphate; Adenosine triphosphate; Carbon dioxide; CDP-Choline; CDP-ethanolamine; Choline; Cytidine monophosphate; Cytidine triphosphate; DG(20:3(8Z,11Z,14Z)/18:2(9Z,12Z)/0:0); Ethanolamine; Hydrogen Ion; O-Phosphoethanolamine; PC(20:3(8Z,11Z,14Z)/18:2(9Z,12Z)); PE(20:3(8Z,11Z,14Z)/18:2(9Z,12Z)); PE-NMe(20:3(8Z,11Z,14Z)/18:2(9Z,12Z)); PE-NMe2(20:3(8Z,11Z,14Z)/18:2(9Z,12Z)); Phosphorylcholine; PS(20:3(8Z,11Z,14Z)/18:2(9Z,12Z)); Pyrophosphate; S-Adenosylhomocysteine; S-Adenosylmethionine